NAD metabolism in Enterococcus faecalis TR161
Subsystem of AGORA2 Enterococcus faecalis TR161, a genome-scale metabolic model of Enterococcus faecalis TR161, version 2.01. It holds 11 reactions and 9 genes.

1. NAD Kinase, EC 2.7.1.23
   ATP + NAD+ → ADP + H+ + NADP+  (cytosol)
   Genes: WQ5_RS15045

2. NAD kinase (dTTP), EC 2.7.1.23
   dTTP + NAD+ → dTDP + H+ + NADP+  (cytosol)
   Genes: WQ5_RS15045

3. NADH peroxidase
   Hydrogen peroxide + H+ + NADH → 2 H2O + NAD+  (cytosol)
   Genes: WQ5_RS11765

4. Purine-Nucleoside Phosphorylase, EC 2.4.2.-, 2.4.2.1
   phosphate + N-Ribosylnicotinamide ⇌ H+ + Nicotinamide + alpha-D-Ribose 1-phosphate  (cytosol)
   Genes: (WQ5_RS18835 or WQ5_RS18830) or WQ5_RS18830

5. nicotinamidase, EC 3.5.1.19
   H2O + Nicotinamide → Nicotinate + Ammonium  (cytosol)
   Genes: WQ5_RS17655

6. NAPRTase, EC 2.4.2.11
   H+ + Nicotinate + 5-Phospho-alpha-D-ribose 1-diphosphate → Nicotinate D-ribonucleotide + Diphosphate  (cytosol)
   Genes: WQ5_RS14845

7. Nicotinate-Nucleotide Adenylyltransferase, EC 2.7.7.1, 2.7.7.18
   ATP + H+ + Nicotinate D-ribonucleotide → Deamino-NAD+ + Diphosphate  (cytosol)
   Genes: 1169314.3.2705_4.peg

8. NAD synthase (nh3), EC 6.3.1.5, 6.3.5.1
   ATP + Deamino-NAD+ + Ammonium → AMP + H+ + NAD+ + Diphosphate  (cytosol)
   Genes: 1169314.3.2471.peg

9. Nicotinate-nucleotide dimethylbenzimidazole phosphoribosyltransferase, EC 2.4.2.21
   5,6-Dimethylbenzimidazole + Nicotinate D-ribonucleotide → N1-(5-Phospho-alpha-D-ribosyl)-5,6-dimethylbenzimidazole + H+ + Nicotinate  (cytosol)

10. nucleotide phosphatase, EC 2.4.2.1
   H+ + Nicotinate + alpha-D-Ribose 1-phosphate ⇌ Nicotinate D-ribonucleoside + phosphate  (cytosol)
   Genes: WQ5_RS18835 or WQ5_RS18830

11. Nicotinate D-Ribonucleotide Phosphohydrolase, EC 3.1.3.-, 3.1.3.5
   H2O + Nicotinate D-ribonucleotide → Nicotinate D-ribonucleoside + phosphate  (cytosol)
   Genes: WQ5_RS04460